Pathway: Carbapenem biosynthesis - Paenibacillus polymyxa SQR-21
KEGG pathway ppq00332
Organism: Paenibacillus polymyxa SQR-21 (Prokaryotes > Bacteria > Bacilli > Paenibacillus)
The steps and any description are KEGG's general ones. This genome's genes are matched to them by orthology.
Class: Metabolism > Biosynthesis of other secondary metabolites

Reactions:
L-Glutamate => L-Glutamyl 5-phosphate. ATP + L-Glutamate <=> ADP + L-Glutamyl 5-phosphate (R00239, EC 2.7.2.11). Catalysed by glutamate 5-kinase: proB (PPSQR21_028490).
L-Glutamyl 5-phosphate => L-Glutamate 5-semialdehyde. L-Glutamate 5-semialdehyde + Orthophosphate + NADP+ <=> L-Glutamyl 5-phosphate + NADPH + H+ (R03313, EC 1.2.1.41). Catalysed by glutamate-5-semialdehyde dehydrogenase: proA (PPSQR21_028500).
